Cardiolipin Biosynthesis CL(a-13:0/i-15:0/i-17:0/23:0) (SMP0396552)

Organism: Homo sapiens
Category: Metabolite Pathway / Metabolic

Summary:
Cardiolipin (CL) is an important component of the inner mitochondrial membrane where it constitutes about 20% of the total lipid composition. It is essential for the optimal function of numerous enzymes that are involved in mitochondrial energy metabolism (Wikipedia). Cardiolipin biosynthesis occurs mainly in the mitochondria, but there also exists an alternative synthesis route for CDP-diacylglycerol that takes place in the endoplasmic reticulum. This second route may supplement this pathway. All membrane-localized enzymes are coloured dark green in the image. First, dihydroxyacetone phosphate (or glycerone phosphate) from glycolysis is used by the cytosolic enzyme glycerol-3-phosphate dehydrogenase [NAD(+)] to synthesize sn-glycerol 3-phosphate. Second, the mitochondrial outer membrane enzyme glycerol-3-phosphate acyltransferase esterifies an acyl-group to the sn-1 position of sn-glycerol 3-phosphate to form 1-acyl-sn-glycerol 3-phosphate (lysophosphatidic acid or LPA). Third, the enzyme 1-acyl-sn-glycerol-3-phosphate acyltransferase converts LPA into phosphatidic acid (PA or 1,2-diacyl-sn-glycerol 3-phosphate) by esterifying an acyl-group to the sn-2 position of the glycerol backbone. PA is then transferred to the inner mitochondrial membrane to continue cardiolipin synthesis. Fourth, magnesium-dependent phosphatidate cytidylyltransferase catalyzes the conversion of PA into CDP-diacylglycerol. Fifth, CDP-diacylglycerol--glycerol-3-phosphate 3-phosphatidyltransferase synthesizes phosphatidylglycerophosphate (PGP). Sixth, phosphatidylglycerophosphatase and protein-tyrosine phosphatase dephosphorylates PGP to form phosphatidylglycerol (PG). Last, cardiolipin synthase catalyzes the synthesis of cardiolipin by transferring a phosphatidyl group from a second CDP-diacylglycerol to PG. It requires a divalent metal cation cofactor.

Reactions among these elements:
1. Dihydroxyacetone phosphate + NADH => Glycerol 3-phosphate + NAD; enzyme: Glycerol-3-phosphate dehydrogenase [NAD(+)], cytoplasmic (GPD1)
2. Anteisotridecanoyl-CoA + Glycerol 3-phosphate => Coenzyme A + LysoPA(a-13:0/0:0); enzyme: Glycerol-3-phosphate acyltransferase (GPAM)
3. LysoPA(a-13:0/0:0) + Isopentadecanoyl-CoA => PA(a-13:0/i-15:0) + Coenzyme A; enzyme: 1-Acyl-sn-glycerol-3-phosphate acyltransferase epsilon (AGPAT5)
4. Cytidine triphosphate + PA(a-13:0/i-15:0) => Pyrophosphate + CDP-DG(a-13:0/i-15:0); enzyme: Phosphatidate cytidylyltransferase 2 (CDS2)
5. CDP-DG(a-13:0/i-15:0) + Glycerol 3-phosphate => PGP(a-13:0/i-15:0) + Cytidine monophosphate; enzyme: CDP-diacylglycerol--glycerol-3-phosphate 3-phosphatidyltransferase, mitochondrial (PGS1)

Proteins:
Glycerol-3-phosphate dehydrogenase [NAD(+)], cytoplasmic (GPD1, P21695); 1-Acyl-sn-glycerol-3-phosphate acyltransferase epsilon (AGPAT5, Q9NUQ2); Phosphatidate cytidylyltransferase 2 (CDS2, O95674); CDP-diacylglycerol--glycerol-3-phosphate 3-phosphatidyltransferase, mitochondrial (PGS1, Q32NB8); Phosphatidylglycerophosphatase and protein-tyrosine phosphatase 1 (PTPMT1, Q8WUK0); Cardiolipin synthase (CRLS1, Q9UJA2); Glycerol-3-phosphate acyltransferase

Genes in the diagram:
GPAM

Metabolites:
Anteisotridecanoyl-CoA; CDP-DG(a-13:0/i-15:0); Coenzyme A; Cytidine monophosphate; Cytidine triphosphate; Dihydroxyacetone phosphate; Glycerol 3-phosphate; Hydrogen Ion; Isopentadecanoyl-CoA; LysoPA(a-13:0/0:0); NAD; NADH; PA(a-13:0/i-15:0); PG(16:0/16:0); PGP(a-13:0/i-15:0); Phosphate; Pyrophosphate; Water

References:
PMID 16678169, PMID 21173190, PMID 22409430, PMID 18238778, PMID 24549054, PMID 7772607, PMID 14702039, PMID 17974005